Phosphatidylcholine Biosynthesis PC(22:1(13Z)/18:2(9Z,12Z)) (SMP0166639, PW168308)

Organism: Rattus norvegicus
Category: Metabolite Pathway / Metabolic
Propagated by homology from PW015703

Summary:
Phosphatidylcholines (PC) are a class of phospholipids that incorporate a phosphocholine headgroup into a diacylglycerol backbone. They are the most abundant phospholipid in eukaryotic cell membranes and has both structural and signalling roles. In eukaryotes, there exist two phosphatidylcholine biosynthesis pathways: the Kennedy pathway and the methylation pathway. The Kennedy pathway begins with the direct phosphorylation of free choline into phosphocholine followed by conversion into CDP-choline and subsequently phosphatidylcholine. It is the major synthesis route in animals. The methylation pathway involves the 3 successive methylations of phosphatidylethanolamine to form phosphatidylcholine. The first reaction of the Kennedy pathway involves the cytosol-localized enzyme choline/ethanolamine kinase catalyzing the conversion of choline into phosphocholine. Second, choline-phosphate cytidylyltransferase, localized to the endoplasmic reticulum membrane, catalyzes the conversion of phosphocholine to CDP-choline. Last, choline/ethanolaminephosphotransferase catalyzes phosphatidylcholine biosynthesis from CDP-choline. It requires either magnesium or manganese ions as cofactors. A parallel Kennedy pathway forms phosphatidylethanolamine from ethanolamine - the only difference being a different enzyme, ethanolamine-phosphate cytidylyltransferase, catalyzing the second step. Phosphatidylethanolamine is also synthesized from phosphatidylserine in the mitochondrial membrane by phosphatidylserine decarboxylase. Phosphatidylethanolamine funnels into the methylation pathway in which phosphatidylethanolamine N-methyltransferase (PEMT) then catalyzes three sequential N-methylation steps to convert phosphatidylethanolamine to phosphatidylcholine. PEMT uses S-adenosyl-L-methionine as a methyl donor.

Reactions among these elements:
1. Ethanolamine + Adenosine triphosphate => O-Phosphoethanolamine + Adenosine diphosphate + Hydrogen Ion; catalyst: Choline/ethanolamine kinase (Chka)
2. Cytidine triphosphate + O-Phosphoethanolamine => Pyrophosphate + CDP-ethanolamine; catalyst: Ethanolamine-phosphate cytidylyltransferase (Pcyt2)
3. CDP-ethanolamine + DG(22:1(13Z)/18:2(9Z,12Z)/0:0) => Cytidine monophosphate + PE(22:1(13Z)/18:2(9Z,12Z)); catalyst: Choline/ethanolaminephosphotransferase
4. S-Adenosylmethionine + PE(22:1(13Z)/18:2(9Z,12Z)) => S-Adenosylhomocysteine + PE-NMe(22:1(13Z)/18:2(9Z,12Z)); catalyst: Phosphatidylethanolamine N-methyltransferase
5. PE-NMe(22:1(13Z)/18:2(9Z,12Z)) + S-Adenosylmethionine => PE-NMe2(22:1(13Z)/18:2(9Z,12Z)) + S-Adenosylhomocysteine; catalyst: Phosphatidylethanolamine N-methyltransferase
6. S-Adenosylmethionine + PE-NMe2(22:1(13Z)/18:2(9Z,12Z)) => S-Adenosylhomocysteine + PC(22:1(13Z)/18:2(9Z,12Z)); catalyst: Phosphatidylethanolamine N-methyltransferase
7. Choline + Adenosine triphosphate => Phosphorylcholine + Adenosine diphosphate; catalyst: Choline/ethanolamine kinase (Chka)
8. Phosphorylcholine + Cytidine triphosphate + Hydrogen Ion => CDP-Choline + Pyrophosphate; catalyst: Choline-phosphate cytidylyltransferase (Pcyt1a)
9. CDP-Choline + DG(22:1(13Z)/18:2(9Z,12Z)/0:0) => Cytidine monophosphate + Hydrogen Ion + PC(22:1(13Z)/18:2(9Z,12Z)); catalyst: Choline/ethanolaminephosphotransferase
10. Phosphorylcholine => CDP-Choline; catalyst: Choline-phosphate cytidylyltransferase A (Pcyt2)
11. PS(22:1(13Z)/18:2(9Z,12Z)) => PE(22:1(13Z)/18:2(9Z,12Z)) + Carbon dioxide; catalyst: Phosphatidylserine decarboxylase

Proteins:
Ethanolamine-phosphate cytidylyltransferase (Pcyt2, Q6AZ30); Ethanolamine-phosphate cytidylyltransferase (Pcyt2, O88637); Phosphatidylethanolamine N-methyltransferase (Pemt, Q08388); Phosphatidylethanolamine N-methyltransferase (Pemt, Q5BK89); Choline-phosphate cytidylyltransferase; Choline/ethanolamine kinase; Choline/EthanolaminePhosphoTransferase

Genes in the diagram:
Pcyt1b, Etnk2, Selenoi, Pisd

Metabolites:
Adenosine diphosphate; Adenosine triphosphate; Carbon dioxide; CDP-Choline; CDP-ethanolamine; Choline; Cytidine monophosphate; Cytidine triphosphate; DG(22:1(13Z)/18:2(9Z,12Z)/0:0); Ethanolamine; Hydrogen Ion; O-Phosphoethanolamine; PC(22:1(13Z)/18:2(9Z,12Z)); PE(22:1(13Z)/18:2(9Z,12Z)); PE-NMe(22:1(13Z)/18:2(9Z,12Z)); PE-NMe2(22:1(13Z)/18:2(9Z,12Z)); Phosphorylcholine; PS(22:1(13Z)/18:2(9Z,12Z)); Pyrophosphate; S-Adenosylhomocysteine; S-Adenosylmethionine

References:
PMID 10493918, PMID 15489334, PMID 22673903, PMID 15057822, PMID 15632090